One subsystem of Pantoea.dispersa_17_model (LanCong07/maize), a genome-scale metabolic model of Pantoea dispersa: 14 reactions and 1 gene.
The model file names no subsystems; reactions are grouped by the subsystem or pathway that their identifiers have in BiGG, VMH, KEGG or MetaCyc, so a group may be only a fragment of its pathway.

1. Chloramphenicol transport via TolC system
   Chloramphenicol [periplasm] + H+ [periplasm] → Chloramphenicol [extracellular space] + H+ [cytosol]
   Genes: bin3_SPAdes_re_assembly_contigs_fa_28

2. Doxorubicin transport via TolC system
   Doxorubicin [periplasm] + H+ [periplasm] → Doxorubicin [extracellular space] + H+ [cytosol]
   Genes: bin3_SPAdes_re_assembly_contigs_fa_28

3. Fusidic acid transport via TolC system
   Fusidic acid [periplasm] + H+ [periplasm] → Fusidic acid [extracellular space] + H+ [cytosol]
   Genes: bin3_SPAdes_re_assembly_contigs_fa_28

4. Tetracycline transport via TolC system
   H+ [periplasm] + Tetracycline [periplasm] → H+ [cytosol] + Tetracycline [extracellular space]
   Genes: bin3_SPAdes_re_assembly_contigs_fa_28

5. Novobiocin transport via diffusion (extracellular to periplasm)
   Novobiocin [extracellular space] ⇌ Novobiocin [periplasm]
   Genes: none (spontaneous)

6. Novobiocin transport via TolC system
   H+ [periplasm] + Novobiocin [periplasm] → H+ [cytosol] + Novobiocin [extracellular space]
   Genes: bin3_SPAdes_re_assembly_contigs_fa_28

Boundary reactions, extracellular space, both ways: Adenosine; L-Homocysteine; Uridine.

Boundary reactions, periplasm, leaves the system: Cellulose (n=4 repeating units).

Boundary reactions, extracellular space, leaves the system: Octadecanoate (n-C18:0); Octadecenoate (n-C18:1).

Boundary reactions, periplasm, both ways: 3 Hydroxytetradecanoic acid; 3 hydroxyoctanoic acid.

Subsystem: Transport, Outer Membrane